# Non-homologous end-joining - Caulobacter sp. NIBR1757
KEGG pathway caub03450
Organism: Caulobacter sp. NIBR1757 (Prokaryotes > Bacteria > Alphaproteobacteria > Caulobacter)
Projected from a reference pathway through KEGG orthologs, so not all of it need apply to this organism.
Only part of this genome's gene assignments is listed here.
Class: Genetic Information Processing > Replication and repair

Genes:
  ligD (AMEJIAPC_02673): bifunctional non-homologous end joining protein LigD [K01971; EC 6.5.1.1]
  ku (AMEJIAPC_02674): DNA end-binding protein Ku [K10979]
